ATP-driven transport in an organism or community that the file does not name
Subsystem of 868 (emmaatlls/git_repository_emma), a genome-scale metabolic model of an organism or community that the file does not name. It holds 11 reactions and 15 genes.
The model file names no subsystems; reactions are grouped by the subsystem or pathway that their identifiers have in BiGG, VMH, KEGG or MetaCyc, so a group may be only a fragment of its pathway.

1. L-arginine transport via ABC system (ARGabc), EC 3.6.3.21
   L-Arginine [extracellular space] + ATP [cytosol] + H2O [cytosol] => ADP [cytosol] + L-Arginine [cytosol] + H+ [cytosol] + Phosphate [cytosol]
   Genes: NCJNGA_01359 or NCJNGA_05124 or (NCJNGA_00841 and NCJNGA_05122)

2. L-asparagine transport via ABC system (ASNabc)
   L-Asparagine [extracellular space] + ATP [cytosol] + H2O [cytosol] => ADP [cytosol] + L-Asparagine [cytosol] + H+ [cytosol] + Phosphate [cytosol]
   Genes: NCJNGA_01359 or NCJNGA_05124

3. Glycine transport via ABC system (GLYabc)
   ATP [cytosol] + Glycine [extracellular space] + H2O [cytosol] => ADP [cytosol] + Glycine [cytosol] + H+ [cytosol] + Phosphate [cytosol]
   Genes: NCJNGA_01359 or NCJNGA_05124

4. L-lysine transport via ABC system (LYSabc), EC 3.6.3.21
   ATP [cytosol] + H2O [cytosol] + L-Lysine [extracellular space] => ADP [cytosol] + H+ [cytosol] + L-Lysine [cytosol] + Phosphate [cytosol]
   Genes: NCJNGA_01359 or NCJNGA_02908 or NCJNGA_05124

5. NAabc
   ATP [cytosol] + H2O [cytosol] + Sodium [extracellular space] => ADP [cytosol] + H+ [cytosol] + Sodium [cytosol] + Phosphate [cytosol]
   Genes: NCJNGA_01483 or NCJNGA_02008

6. NO3abc
   ATP [cytosol] + H2O [cytosol] + Nitrate [extracellular space] => ADP [cytosol] + H+ [cytosol] + Nitrate [cytosol] + Phosphate [cytosol]
   Genes: NCJNGA_01018 or NCJNGA_03149 or NCJNGA_04638

7. PHEabc
   ATP [cytosol] + H2O [cytosol] + L-Phenylalanine [extracellular space] => ADP [cytosol] + H+ [cytosol] + L-Phenylalanine [cytosol] + Phosphate [cytosol]
   Genes: NCJNGA_01359 or NCJNGA_05124

8. L-serine transport via ABC system (SERabc)
   ATP [cytosol] + H2O [cytosol] + L-Serine [extracellular space] => ADP [cytosol] + H+ [cytosol] + Phosphate [cytosol] + L-Serine [cytosol]
   Genes: NCJNGA_01359 or NCJNGA_05124

9. L-threonine transport via ABC system (THRabc)
   ATP [cytosol] + H2O [cytosol] + L-Threonine [extracellular space] => ADP [cytosol] + H+ [cytosol] + Phosphate [cytosol] + L-Threonine [cytosol]
   Genes: NCJNGA_01359 or NCJNGA_05124 or (NCJNGA_01542 and NCJNGA_01545 and NCJNGA_03676 and NCJNGA_03677 and NCJNGA_03679)

10. TRPabc
   ATP [cytosol] + H2O [cytosol] + L-Tryptophan [extracellular space] => ADP [cytosol] + H+ [cytosol] + Phosphate [cytosol] + L-Tryptophan [cytosol]
   Genes: NCJNGA_01359 or NCJNGA_05124

11. TYRabc
   ATP [cytosol] + H2O [cytosol] + L-Tyrosine [extracellular space] => ADP [cytosol] + H+ [cytosol] + Phosphate [cytosol] + L-Tyrosine [cytosol]
   Genes: NCJNGA_01359 or NCJNGA_05124